One subsystem of Limosilactobacillus_ingluviei_MAG_02__testmultiplegenomes.RAST.fbamodel (TheMEMOLab/SalmonMicrobialGenomeAtlas_SMGA), a genome-scale metabolic model of Limosilactobacillus ingluviei: 15 reactions and 9 genes.
The model file names no subsystems; reactions are grouped by the subsystem or pathway that their identifiers have in BiGG, VMH, KEGG or MetaCyc, so a group may be only a fragment of its pathway.

- 2-Oxoglutarate + L-Tyrosine ⇌ L-Glutamate + p-hydroxyphenylpyruvate in the cytosol_0. L-Tyrosine:2-oxoglutarate aminotransferase (EC 2.6.1.1, 2.6.1.5, 2.6.1.57), encoded by Limosilactobacillus_ingluviei_MAG_02__testmultiplegenomes.RAST.CDS.38 or Limosilactobacillus_ingluviei_MAG_02__testmultiplegenomes.RAST.CDS.1225.
- Chorismate ⇌ Isochorismate in the cytosol_0. Chorismate hydroxymutase (EC 5.4.4.2, 5.4.99.6), encoded by Limosilactobacillus_ingluviei_MAG_02__testmultiplegenomes.RAST.CDS.217 or Limosilactobacillus_ingluviei_MAG_02__testmultiplegenomes.RAST.CDS.217.
- 2-Oxoglutarate + H+ + Isochorismate → CO2 + 2-Succinyl-5-enolpyruvyl-6-hydroxy-3-cyclohexene-1-carboxylate in the cytosol_0. 2 succinyl 5 enolpyruvyl 6 hydroxy 3 cyclohexene 1 carboxylate synthase (EC 2.2.1.9), encoded by Limosilactobacillus_ingluviei_MAG_02__testmultiplegenomes.RAST.CDS.218.
- 2-Succinyl-5-enolpyruvyl-6-hydroxy-3-cyclohexene-1-carboxylate → Pyruvate + SHCHC in the cytosol_0. 2-succinyl-6-hydroxy-2,4-cyclohexadiene-1-carboxylate synthase (EC 4.2.99.20), encoded by Limosilactobacillus_ingluviei_MAG_02__testmultiplegenomes.RAST.CDS.219.
- SHCHC → H2O + Succinylbenzoate in the cytosol_0. 1R 6R 6 hydroxy 2 succinylcyclohexa 2 4 diene 1 carboxylate hydrolyase 2 succinylbenzoate forming (EC 4.2.1.113), encoded by Limosilactobacillus_ingluviei_MAG_02__testmultiplegenomes.RAST.CDS.751.
- ATP + CoA + Succinylbenzoate → PPi + AMP + H+ + Succinylbenzoyl-CoA in the cytosol_0. O-Succinylbenzoate:CoA ligase (AMP-forming) (EC 6.2.1.26), encoded by Limosilactobacillus_ingluviei_MAG_02__testmultiplegenomes.RAST.CDS.109.
- H+ + Succinylbenzoyl-CoA → H2O + 1,4-Dihydroxy-2-naphthoyl-CoA in the cytosol_0. 4 2 carboxyphenyl 4 oxobutanoyl CoA dehydratase cyclizing (EC 4.1.3.36), encoded by Limosilactobacillus_ingluviei_MAG_02__testmultiplegenomes.RAST.CDS.110.
- Chorismate → Pyruvate + 4-Hydroxybenzoate in the cytosol_0. chorismate pyruvate-lyase (4-hydroxybenzoate-forming) (EC 4.1.3.40), encoded by unknown gene.
- Farnesylfarnesylgeraniol + 4-Hydroxybenzoate → PPi + 3-Octaprenyl-4-hydroxybenzoate + H+ in the cytosol_0. all trans octaprenyl diphosphate 4 hydroxybenzoate 3 octaprenyltransferase (EC 2.5.1.-, 2.5.1.39), encoded by unknown gene.
- 3-Octaprenyl-4-hydroxybenzoate + H+ → CO2 + 2-Octaprenylphenol in the cytosol_0. 3 octaprenyl 4 hydroxybenzoate carboxy lyase (EC 4.1.1.-), encoded by unknown gene.
- 2-Octaprenyl-6-hydroxyphenol + S-Adenosyl-L-methionine → H+ + 2-Octaprenyl-6-methoxyphenol + S-Adenosyl-homocysteine in the cytosol_0. S adenosyl L methionine 3 all trans octaprenylbenzene 1 2 diol 2 O methyltransferase (EC 2.1.1.222), encoded by unknown gene.
- 2-Octaprenyl-6-methoxyphenol + O2 + NADPH → NADP + H2O + 2-Octaprenyl-6-methoxy-1,4-benzoquinone + H+ in the cytosol_0. rxn03396 (EC 1.14.13.-), encoded by unknown gene.
- S-Adenosyl-L-methionine + 2-Octaprenyl-6-methoxy-1,4-benzoquinone → S-Adenosyl-homocysteine + H+ + 2-Octaprenyl-3-methyl-6-methoxy-1,4-benzoquinone in the cytosol_0. rxn03397_c0 (EC 2.1.1.201), encoded by Limosilactobacillus_ingluviei_MAG_02__testmultiplegenomes.RAST.CDS.2.
- 2-Octaprenyl-3-methyl-6-methoxy-1,4-benzoquinone + NADPH + H+ + O2 → 2-Octaprenyl-3-methyl-5-hydroxy-6-methoxy-1,4-benzoquinone + H2O + NADP in the cytosol_0. 2 Octaprenyl 3 methyl 6 methoxy 1 4 benzoquinone NADPH2 oxygen oxidoreductase (EC 1.14.13.-), encoded by unknown gene.
- 2-Octaprenyl-3-methyl-5-hydroxy-6-methoxy-1,4-benzoquinone + S-Adenosyl-L-methionine → S-Adenosyl-homocysteine + H+ + Ubiquinone-8 in the cytosol_0. 3-demethylubiquinone-9 3-o-methyltransferase (EC 2.1.1.64), encoded by unknown gene.

Genes: Limosilactobacillus_ingluviei_MAG_02__testmultiplegenomes.RAST.CDS.2, Limosilactobacillus_ingluviei_MAG_02__testmultiplegenomes.RAST.CDS.219, Limosilactobacillus_ingluviei_MAG_02__testmultiplegenomes.RAST.CDS.38, Limosilactobacillus_ingluviei_MAG_02__testmultiplegenomes.RAST.CDS.1225, Limosilactobacillus_ingluviei_MAG_02__testmultiplegenomes.RAST.CDS.218, Limosilactobacillus_ingluviei_MAG_02__testmultiplegenomes.RAST.CDS.110, Limosilactobacillus_ingluviei_MAG_02__testmultiplegenomes.RAST.CDS.109, Limosilactobacillus_ingluviei_MAG_02__testmultiplegenomes.RAST.CDS.217, Limosilactobacillus_ingluviei_MAG_02__testmultiplegenomes.RAST.CDS.751

Subsystem: Ubiquinone and other terpenoid-quinone biosynthesis